One subsystem of AGORA 1.03 Clostridium spiroforme DSM 1552, a genome-scale metabolic model of Clostridium spiroforme DSM 1552: 49 reactions and 22 genes.

1. Adenylate Kinase, EC 2.7.4.3
   AMP + ATP ⇌ 2 ADP  (cytosol)
   Genes: 428126.7.peg.1443

2. Adentylate Kinase (GTP), EC 2.7.4.10, 2.7.4.4
   AMP + GTP ⇌ ADP + GDP  (cytosol)
   Genes: 428126.7.peg.1443

3. Adenylate Cyclase, EC 4.6.1.1
   ATP → 3,5-cyclic AMP(1-) + Diphosphate  (cytosol)
   Genes: 428126.7.peg.330

4. ADPribose Diphosphatase, EC 3.6.1.13
   ADPribose + Water → AMP + 2 proton + alpha-D-Ribose 5-phosphate  (cytosol)
   Genes: 428126.7.peg.644

5. Adenylosuccinate Synthase, EC 6.3.4.4
   L-aspartate(1-) + GTP + IMP → N6-(1,2-Dicarboxyethyl)-AMP + GDP + 2 proton + hydrogenphosphate  (cytosol)
   Genes: 428126.7.peg.1895

6. 3, 5-Bisphosphate Nucleotidase, EC 3.1.3.7, 3.1.3.97
   Water + adenosine 3,5-bismonophosphate(4-) → AMP + hydrogenphosphate  (cytosol)

7. cytidine kinase (GTP), EC 2.7.1.213, 2.7.1.48
   Cytidine + GTP → CMP + GDP + proton  (cytosol)

8. Cytidylate Kinase (CMP), EC 2.7.4.14, 2.7.4.25
   ATP + CMP ⇌ ADP + CDP  (cytosol)
   Genes: 428126.7.peg.1942 or 428126.7.peg.495

9. adenylate kinase (CTP)
   AMP + CTP ⇌ ADP + CDP  (cytosol)
   Genes: 428126.7.peg.1443

10. Nucleoside-Diphosphate Kinase (ATP:CDP), EC 2.7.4.6
   ATP + CDP ⇌ ADP + CTP  (cytosol)

11. ribonucleoside-triphosphate reductase (CTP), EC 1.17.4.2
   CTP + Reduced thioredoxin → dCTP + Water + Oxidized thioredoxin  (cytosol)
   Genes: 428126.7.peg.2059 or 428126.7.peg.802

12. adenylate kinase (dCTP)
   AMP + dCTP ⇌ ADP + dCDP  (cytosol)
   Genes: 428126.7.peg.1443

13. Cytidylate Kinase (dCMP), EC 2.7.4.13, 2.7.4.14, 2.7.4.25
   ATP + dCMP ⇌ ADP + dCDP  (cytosol)
   Genes: 428126.7.peg.1942 or 428126.7.peg.495

14. Nucleoside-Diphosphate Kinase (ATP:dCDP), EC 2.7.4.6
   ATP + dCDP ⇌ ADP + dCTP  (cytosol)

15. Deoxyguanylate Kinase (dGMP:ATP), EC 2.7.4.12, 2.7.4.13, 2.7.4.8
   ATP + dGMP ⇌ ADP + dGDP  (cytosol)
   Genes: 428126.7.peg.354

16. adenylate kinase (dGTP)
   AMP + dGTP ⇌ ADP + dGDP  (cytosol)
   Genes: 428126.7.peg.1443

17. Nucleoside-Diphosphate Kinase (ATP:dGDP), EC 2.7.4.6
   ATP + dGDP ⇌ ADP + dGTP  (cytosol)

18. Nucleoside triphosphate tripolyhydrolase, EC 3.1.5.1
   dGTP + Water → Deoxyguanosine + triphosphate(5-)  (cytosol)
   Genes: 428126.7.peg.1541 or 428126.7.peg.1979

19. adenylate kinase (Inorganic triphosphate), EC 2.7.4.3
   AMP + triphosphate(5-) ⇌ ADP + Diphosphate  (cytosol)
   Genes: 428126.7.peg.1443

20. Deoxyuridine Kinase (ATP:Deoxyuridine), EC 2.7.1.145, 2.7.1.21
   ATP + Deoxyuridine → ADP + dUMP + proton  (cytosol)
   Genes: 428126.7.peg.2049

21. Thymidylate Synthase, EC 2.1.1.45
   dUMP + 5,10-Methylenetetrahydrofolate → 7,8-Dihydrofolate + dTMP  (cytosol)
   Genes: 428126.7.peg.1628

22. DTMP Kinase, EC 2.7.4.12, 2.7.4.13, 2.7.4.9
   ATP + dTMP → ADP + dTDP  (cytosol)
   Genes: 428126.7.peg.2191

23. adenylate kinase (dTTP)
   AMP + dTTP ⇌ ADP + dTDP  (cytosol)
   Genes: 428126.7.peg.1443

24. Nucleoside-Diphosphate Kinase (ATP:dTDP), EC 2.7.4.6
   ATP + dTDP ⇌ ADP + dTTP  (cytosol)

25. ATP:dUMP Phosphotransferase
   ATP + dUMP ⇌ ADP + dUDP  (cytosol)
   Genes: 428126.7.peg.1087

26. adenylate kinase (dUTP)
   AMP + dUTP ⇌ ADP + dUDP  (cytosol)
   Genes: 428126.7.peg.1443

27. Nucleoside-Diphosphate Kinase (ATP:dUDP), EC 2.7.4.6
   ATP + dUDP ⇌ ADP + dUTP  (cytosol)

28. Deoxyuridine Phosphorylase, EC 2.4.2.1, 2.4.2.2, 2.4.2.3
   Deoxyuridine + hydrogenphosphate ⇌ 2-Deoxy-D-ribose 1-phosphate + uracil  (cytosol)
   Genes: 428126.7.peg.1 or 428126.7.peg.1721 or 428126.7.peg.833

29. hypoxanthine dehydrogenase, EC 1.17.1.4
   Water + Hypoxanthine + Nicotinamide adenine dinucleotide → proton + Nicotinamide adenine dinucleotide - reduced + Xanthine  (cytosol)
   Genes: 428126.7.peg.1296

30. Purine-Nucleoside Phosphorylase (Xanthosine), EC 2.4.2.-, 2.4.2.1
   hydrogenphosphate + xanthosine ⇌ alpha-D-Ribose 1-phosphate + Xanthine  (cytosol)
   Genes: 428126.7.peg.833

31. Purine-Nucleoside Phosphorylase (Adenosine), EC 2.4.2.1
   Adenosine + hydrogenphosphate ⇌ Adenine + alpha-D-Ribose 1-phosphate  (cytosol)
   Genes: 428126.7.peg.833

32. IMP Dehydrogenase, EC 1.1.1.205
   Water + IMP + Nicotinamide adenine dinucleotide → proton + Nicotinamide adenine dinucleotide - reduced + Xanthosine 5-phosphate  (cytosol)
   Genes: 428126.7.peg.1282

33. GMP Synthase, EC 6.3.5.2
   ATP + L-glutamine + Water + Xanthosine 5-phosphate → AMP + L-glutamate(1-) + GMP + 2 proton + Diphosphate  (cytosol)
   Genes: 428126.7.peg.1896

34. Guanylate Kinase (GMP:ATP), EC 2.7.4.8
   ATP + GMP ⇌ ADP + GDP  (cytosol)
   Genes: 428126.7.peg.354

35. guanylate kinase (GMPdATP), EC 2.7.4.8
   dATP + GMP ⇌ dADP + GDP  (cytosol)
   Genes: 428126.7.peg.354

36. adenylate kinase (dATP)
   AMP + dATP ⇌ ADP + dADP  (cytosol)
   Genes: 428126.7.peg.1443

37. Nucleoside-Diphosphate Kinase (ATP:dADP), EC 2.7.4.6
   ATP + dADP ⇌ ADP + dATP  (cytosol)

38. ATP:AMP Phosphotransferase Ec:2.7.4.11
   ATP + dAMP(2-) ⇌ ADP + dADP  (cytosol)
   Genes: 428126.7.peg.1443

39. Nucleoside-Diphosphate Kinase (ATP:GDP), EC 2.7.4.6
   ATP + GDP ⇌ ADP + GTP  (cytosol)

40. Nucleoside-Diphosphate Kinase (ATP:UDP), EC 2.7.4.6
   ATP + UDP ⇌ ADP + UTP  (cytosol)

41. CTP Synthase (NH3), EC 6.3.4.2
   ATP + Ammonium + UTP → ADP + CTP + 2 proton + hydrogenphosphate  (cytosol)
   Genes: 428126.7.peg.1317

42. ribonucleoside-triphosphate reductase (UTP), EC 1.17.4.2
   Reduced thioredoxin + UTP → dUTP + Water + Oxidized thioredoxin  (cytosol)
   Genes: 428126.7.peg.2059 or 428126.7.peg.802

43. Uridine triphosphate:AMP phosphotransferase
   AMP + UTP ⇌ ADP + UDP  (cytosol)
   Genes: 428126.7.peg.1443

44. ribonucleoside-triphosphate reductase (ATP), EC 1.17.4.2
   ATP + Reduced thioredoxin → dATP + Water + Oxidized thioredoxin  (cytosol)
   Genes: 428126.7.peg.2059 or 428126.7.peg.802

45. ribonucleoside-triphosphate reductase (GTP), EC 1.17.4.2
   GTP + Reduced thioredoxin → dGTP + Water + Oxidized thioredoxin  (cytosol)
   Genes: 428126.7.peg.2059 or 428126.7.peg.802

46. Thymidine Kinase (ATP:Thymidine), EC 2.7.1.145, 2.7.1.21
   ATP + Thymidine → ADP + dTMP + proton  (cytosol)
   Genes: 428126.7.peg.2049

47. UMP Kinase, EC 2.7.4.14, 2.7.4.22, 2.7.4.4
   ATP + UMP ⇌ ADP + UDP  (cytosol)
   Genes: 428126.7.peg.1087

48. ITPcytidine 5-phosphotransferase
   Cytidine + ITP(3-) → CMP + proton + IDP(3-)  (cytosol)
   Genes: 428126.7.peg.1942 or 428126.7.peg.495

49. Nucleoside-Diphosphate Kinase (ATP:IDP), EC 2.7.4.6
   ATP + IDP(3-) ⇌ ADP + ITP(3-)  (cytosol)

Subsystem: Nucleotide interconversion